Organism: Mus musculus
Category: Metabolic
Propagated by homology from PW024600

Description
A triglyceride (TG, triacylglycerol, TAG, or triacylglyceride) is an ester derived from glycerol and three fatty acids. Triglycerides are the main constituents of body fat in humans and other animals, as well as vegetable fat. They are also present in the blood to enable the bidirectional transference of adipose fat and blood glucose from the liver, and are a major component of human skin oils. (Wikipedia) De novo biosynthesis of triglycerides is also known as the phosphatidic acid pathway, and it is mainly associated with the liver and adipose tissue. All membrane-localized enzymes are coloured dark green in the image. First, dihydroxyacetone phosphate (or glycerone phosphate) from glycolysis is used by the cytosolic enzyme glycerol-3-phosphate dehydrogenase [NAD(+)] to synthesize sn-glycerol 3-phosphate. Second, the mitochondrial outer membrane enzyme glycerol-3-phosphate acyltransferase esterifies an acyl-group to the sn-1 position of sn-glycerol 3-phosphate to form 1-acyl-sn-glycerol 3-phosphate (lysophosphatidic acid or LPA). The next three steps are localized to the endoplasmic reticulum membrane. The enzyme 1-acyl-sn-glycerol-3-phosphate acyltransferase converts LPA into phosphatidic acid (1,2-diacyl-sn-glycerol 3-phosphate) by esterifying an acyl-group to the sn-2 position of the glycerol backbone. Next, magnesium-dependent phosphatidate phosphatase catalyzes the conversion of phosphatidic acid into diacylglycerol. Last, the enzyme diacylglycerol O-acyltransferase synthesizes triacylglycerol from diacylglycerol and a fatty acyl-CoA.

Reactions among these elements
1. Dihydroxyacetone phosphate + NADH => Glycerol 3-phosphate + NAD; catalyst: Glycerol-3-phosphate dehydrogenase [NAD(+)], cytoplasmic (Gpd1)
2. Erucoyl-CoA + Glycerol 3-phosphate => Coenzyme A + LysoPA(22:1(13Z)/0:0); catalyst: Glycerol-3-phosphate acyltransferase (Gpam)
3. LysoPA(22:1(13Z)/0:0) + Eicosatetraenoyl-CoA => Coenzyme A + PA(22:1(13Z)/20:4(8Z,11Z,14Z,17Z)); catalyst: 1-Acyl-sn-glycerol-3-phosphate acyltransferase
4. PA(22:1(13Z)/20:4(8Z,11Z,14Z,17Z)) + Water => DG(22:1(13Z)/20:4(8Z,11Z,14Z,17Z)/0:0) + Phosphate; catalyst: Phosphatidate phosphatase
5. DG(22:1(13Z)/20:4(8Z,11Z,14Z,17Z)/0:0) + Arachidonyl-CoA => TG(22:1(13Z)/20:4(8Z,11Z,14Z,17Z)/20:4(5Z,8Z,11Z,14Z)) + Coenzyme A; catalyst: Diacylglycerol O-acyltransferase

Proteins
Glycerol-3-phosphate dehydrogenase [NAD(+)], cytoplasmic (Gpd1, P13707); Glycerol-3-phosphate dehydrogenase [NAD(+)], cytoplasmic (Gpd1, Q5DTS5); Glycerol-3-phosphate acyltransferase; 1-acyl-sn-glycerol-3-phosphate acyltransferase

Genes in the diagram
Gpam, Agpat1, Lpin1, Dgat1

Metabolites
Arachidonyl-CoA; Coenzyme A; DG(22:1(13Z)/20:4(8Z,11Z,14Z,17Z)/0:0); Dihydroxyacetone phosphate; Eicosatetraenoyl-CoA; Erucoyl-CoA; Glycerol 3-phosphate; Hydrogen Ion; LysoPA(22:1(13Z)/0:0); NAD; NADH; PA(22:1(13Z)/20:4(8Z,11Z,14Z,17Z)); Phosphate; TG(22:1(13Z)/20:4(8Z,11Z,14Z,17Z)/20:4(5Z,8Z,11Z,14Z)); Water

Pathway: De Novo Triacylglycerol Biosynthesis TG(22:1(13Z)/20:4(8Z,11Z,14Z,17Z)/20:4(5Z,8Z,11Z,14Z)) (PW138732)